Generated from BioCyc Pathway/Genome Database (bernardnguyen/RetSynth): plasmalogen biosynthesis I (aerobic)
Organism: an organism or community that the file does not name
10 reactions and 7 genes.

reaction | equation | compartment | EC | gene rule | PMID
RXN-17734 | a plasmenylethanolamine + H2O → a 2-acyl-1-Z-alk-1-enyl-sn-glycerol + O-phosphoethanolamine + H+ | CCO-CYTOSOL | 3.1.4.3 | - | -
2.7.8.22-RXN | a 2-acyl-1-Z-alk-1-enyl-sn-glycerol + CDP-choline → a plasmenylcholine + CMP + H+ | CCO-CYTOSOL | 2.7.8.22 | HS05844 | -
RXN-17733 | a 2-acyl-1-alkyl-sn-glycerol + CDP-choline → a plasmanylcholine + CMP + H+ | CCO-RGH-ER-LUM | 2.7.8.2 | HS05844 | -
RXN-17731[CCO-RGH-ER-LUM]-1-Alkyl-2-acyl-glycerol/CDP-ETHANOLAMINE//1-Alkyl-2-acyl-glycerol-P-Etn/CMP/PROTON.99. | a 2-acyl-1-alkyl-sn-glycerol + CDP-ethanolamine → a plasmanylethalomine + CMP + H+ | CCO-RGH-ER-LUM | 2.7.8.1 | HS06434 | -
2.3.1.42-RXN | a long-chain acyl-CoA + glycerone phosphate → a 1-acyl-glycerone 3-phosphate + CoA | CCO-CYTOSOL | 2.3.1.42 | (HS04068) or (YBL011W) or (YKR067W) | -
1-acyl-glycerone-3-phosphate:long-chain-alcohol O-3-phospho-2-oxopropanyltransferase | a 1-acyl-glycerone 3-phosphate + a long-chain alcohol → a 1-alkyl-glycerone 3-phosphate + a long-chain fatty acid + H+ | CCO-CYTOSOL | 2.5.1.26 | HS00389 | -
acyl/alkyl-DHAP reductase | a 1-alkyl-glycerone 3-phosphate + NADPH + H+ → a 1-alkyl-sn-glycerol 3-phosphate + NADP+ | CCO-CYTOSOL | 1.1.1.101 | - | -
RXN-17729 | a long-chain acyl-CoA + a 1-alkyl-sn-glycerol 3-phosphate → a 2-acyl-1-alkyl-sn-glycerol 3-phosphate + CoA | CCO-CYTOSOL | 2.3.1.51 | HS09762 | -
RXN-17730 | a 2-acyl-1-alkyl-sn-glycerol 3-phosphate + H2O → a 2-acyl-1-alkyl-sn-glycerol + phosphate | CCO-CYTOSOL | 3.1.3.4 | - | -
RXN-17731[CCO-CYTOSOL]-1-Alkyl-2-acyl-glycerol/CDP-ETHANOLAMINE//1-Alkyl-2-acyl-glycerol-P-Etn/CMP/PROTON.96. | a 2-acyl-1-alkyl-sn-glycerol + CDP-ethanolamine → a plasmanylethalomine + CMP + H+ | CCO-CYTOSOL | 2.7.8.1 | HS05844 | -

Genes: HS09762, HS05844, HS06434, HS04068, YBL011W, YKR067W, HS00389